One subsystem of gapseq_com (YunliEricHsieh/IMIC), a genome-scale metabolic model of an organism or community that the file does not name: 39 reactions and 36 genes.
The model file names no subsystems; reactions are grouped by the subsystem or pathway that their identifiers have in BiGG, VMH, KEGG or MetaCyc, so a group may be only a fragment of its pathway.

- Ethanol-c0 + NAD-c0 → H+-c0 + NADH-c0 + Acetaldehyde-c0 in the c 8. ethanol:NAD+ oxidoreductase, encoded by HLX50_09530.
- H+-c0 + NADH-c0 + Propanal-c0 → Optal-c0 + NAD-c0 in the c 8. Propane-1,3-diol:NAD+ 1-oxidoreductase, encoded by HLX50_10965.
- Optal-c0 + NAD-c0 → H+-c0 + NADH-c0 + Propanal-c0 in the c 8. Propane-1,3-diol:NAD+ 1-oxidoreductase, encoded by HLX50_05355 or HLX50_09775 or HLX50_10420 or HLX50_18945 or HLX50_19225.
- H+-c0 + NADH-c0 + Chloral hydrate-c0 → Trichloroethanol-c0 + NAD-c0 + H2O-c0 in the c 8. trichloroethanol:NAD+ oxidoreductase, encoded by HLX50_07855.
- NAD-c0 + Glycerol-c0 → H+-c0 + NADH-c0 + D-Glyceraldehyde-c0 in the c 8. Glycerol:NAD+ oxidoreductase, encoded by HLX50_08095.
- H+-c0 + NADH-c0 + Aldophosphamide-c0 → Alcophosphamide-c0 + NAD-c0 in the c 8. alcophosphamide:NAD+ oxidoreductase, encoded by HLX50_21430.
- Alcophosphamide-c0 + NAD-c0 → H+-c0 + NADH-c0 + Aldophosphamide-c0 in the c 8. alcophosphamide:NAD+ oxidoreductase, encoded by HLX50_12235.
- H+-c0 + NADH-c0 + Acetaldehyde-c0 → Ethanol-c0 + NAD-c0 in the c 8. ethanol:NAD+ oxidoreductase, encoded by HLX50_01105.
- Retinol-c0 + NAD-c0 → H+-c0 + NADH-c0 + Retinal-c0 in the c 8. retinol:NAD+ oxidoreductase, encoded by HLX50_01760 or HLX50_12910.
- H+-c0 + NADH-c0 + D-Glyceraldehyde-c0 → NAD-c0 + Glycerol-c0 in the c 8. Glycerol:NAD+ oxidoreductase, encoded by HLX50_08055.
- 2-phenylethanol-c0 + NAD-c0 → H+-c0 + NADH-c0 + alpha-Tolualdehyde-c0 in the c 8. Phenylethylalcohol:NAD+ oxidoreductase, encoded by HLX50_00920.
- H+-c0 + NADH-c0 + Retinal-c0 → Retinol-c0 + NAD-c0 in the c 8. retinol:NAD+ oxidoreductase, encoded by HLX50_21665.
- Tyrosol-c0 + NAD-c0 → H+-c0 + NADH-c0 + 4-Hydroxyphenylacetaldehyde-c0 in the c 8. 4-Hydroxyphenylethanol:NAD+ oxidoreductase, encoded by HLX50_01005.
- H+-c0 + NADH-c0 + alpha-Tolualdehyde-c0 → 2-phenylethanol-c0 + NAD-c0 in the c 8. Phenylethylalcohol:NAD+ oxidoreductase, encoded by HLX50_20835.
- 5beta-Cholestane-3alpha,7alpha,26-triol-c0 + NAD-c0 → H+-c0 + NADH-c0 + 3alpha,7alpha-Dihydroxy-5beta-cholestan-26-al-c0 in the c 8. R04805, encoded by HLX50_22285.
- H+-c0 + NADH-c0 + 4-Hydroxyphenylacetaldehyde-c0 → Tyrosol-c0 + NAD-c0 in the c 8. 4-Hydroxyphenylethanol:NAD+ oxidoreductase, encoded by HLX50_08110.
- 3,4-Dihydroxyphenylethyleneglycol-c0 + NAD-c0 → H+-c0 + NADH-c0 + 3,4-Dihydroxymandelaldehyde-c0 in the c 8. 3,4-dihydroxyphenylethyleneglycol:NAD+ oxidoreductase, encoded by HLX50_21190.
- H+-c0 + NADH-c0 + 3alpha,7alpha-Dihydroxy-5beta-cholestan-26-al-c0 → 5beta-Cholestane-3alpha,7alpha,26-triol-c0 + NAD-c0 in the c 8. R04805, encoded by HLX50_05060.
- Isoamyl alcohol-c0 + NAD-c0 → H+-c0 + NADH-c0 + 3-Methylbutanal-c0 in the c 8. 3-Methylbutanol:NAD(P) oxidoreductase, encoded by HLX50_09540 or HLX50_09810.
- H+-c0 + NADH-c0 + 3,4-Dihydroxymandelaldehyde-c0 → 3,4-Dihydroxyphenylethyleneglycol-c0 + NAD-c0 in the c 8. 3,4-dihydroxyphenylethyleneglycol:NAD+ oxidoreductase, no gene assigned.
- 1-Naphthalenemethanol-c0 + NAD-c0 → H+-c0 + NADH-c0 + 1-Naphthaldehyde-c0 in the c 8. 1-hydroxymethylnaphthalene:NAD+ oxidoreductase, encoded by HLX50_18925.
- H+-c0 + NADH-c0 + 3-Methylbutanal-c0 → Isoamyl alcohol-c0 + NAD-c0 in the c 8. 3-Methylbutanol:NAD(P) oxidoreductase, encoded by HLX50_03125.
- (2-Naphthyl)methanol-c0 + NAD-c0 → H+-c0 + NADH-c0 + 2-Naphthaldehyde-c0 in the c 8. (2-naphthyl)methanol:NAD+ oxidoreductase, encoded by HLX50_03500.
- H+-c0 + NADH-c0 + 1-Naphthaldehyde-c0 → 1-Naphthalenemethanol-c0 + NAD-c0 in the c 8. 1-hydroxymethylnaphthalene:NAD+ oxidoreductase, encoded by HLX50_21500.
- 2-Phenyl-1,3-propanediol monocarbamate-c0 + NAD-c0 → H+-c0 + NADH-c0 + 3-Carbamoyl-2-phenylpropionaldehyde-c0 in the c 8. 2-phenyl-1,3-propanediol monocarbamate:NAD+ oxidoreductase, encoded by HLX50_07235.
- H+-c0 + NADH-c0 + 2-Naphthaldehyde-c0 → (2-Naphthyl)methanol-c0 + NAD-c0 in the c 8. (2-naphthyl)methanol:NAD+ oxidoreductase, encoded by HLX50_19340 or HLX50_21610.
- 4-Hydroxy-5-phenyltetrahydro-1,3-oxazin-2-one-c0 + NAD-c0 → H+-c0 + NADH-c0 + 5-Phenyl-1,3-oxazinane-2,4-dione-c0 in the c 8. 4-hydroxy-5-phenyltetrahydro-1,3-oxazin-2-one:NAD+ oxidoreductase, encoded by HLX50_07235.
- H+-c0 + NADH-c0 + 3-Carbamoyl-2-phenylpropionaldehyde-c0 → 2-Phenyl-1,3-propanediol monocarbamate-c0 + NAD-c0 in the c 8. 2-phenyl-1,3-propanediol monocarbamate:NAD+ oxidoreductase, encoded by HLX50_21315.
- trans-3-Chloro-2-propene-1-ol-c0 + NAD-c0 → H+-c0 + NADH-c0 + 3-Chloroallyl aldehyde-c0 in the c 8. trans-3-Chloro-2-propene-1-ol:NAD+ oxidoreductase, encoded by HLX50_08055.
- H+-c0 + NADH-c0 + 5-Phenyl-1,3-oxazinane-2,4-dione-c0 → 4-Hydroxy-5-phenyltetrahydro-1,3-oxazin-2-one-c0 + NAD-c0 in the c 8. 4-hydroxy-5-phenyltetrahydro-1,3-oxazin-2-one:NAD+ oxidoreductase, encoded by HLX50_21315.
- cis-3-Chloro-2-propene-1-ol-c0 + NAD-c0 → H+-c0 + NADH-c0 + cis-3-Chloroallyl aldehyde-c0 in the c 8. cis-3-chloro-2-propene-1-ol:NAD+ oxidoreductase, no gene assigned.
- H+-c0 + NADH-c0 + 3-Chloroallyl aldehyde-c0 → trans-3-Chloro-2-propene-1-ol-c0 + NAD-c0 in the c 8. trans-3-Chloro-2-propene-1-ol:NAD+ oxidoreductase, encoded by HLX50_08055.
- H+-c0 + NADH-c0 + cis-3-Chloroallyl aldehyde-c0 → cis-3-Chloro-2-propene-1-ol-c0 + NAD-c0 in the c 8. cis-3-chloro-2-propene-1-ol:NAD+ oxidoreductase, encoded by HLX50_12235.
- Tyramine-c0 + O2-c0 + H2O-c0 → 4-Hydroxyphenylacetaldehyde-c0 + NH3-c0 + H2O2-c0 in the c 8. Tyramine:oxygen oxidoreductase(deaminating)(flavin-containing), encoded by HLX50_10965.
- Aminoacetone-c0 + O2-c0 + H2O-c0 → 2-Oxopropanal-c0 + NH3-c0 + H2O2-c0 in the c 8. aminoacetone:oxygen oxidoreductase(deaminating), encoded by HLX50_05355 or HLX50_09775 or HLX50_10420 or HLX50_18945 or HLX50_19225.
- Phenethylamine-c0 + O2-c0 + H2O-c0 → alpha-Tolualdehyde-c0 + NH3-c0 + H2O2-c0 in the c 8. Phenethylamine:oxygen oxidoreductase (deaminating), encoded by HLX50_12760.
- 1,3-Propanediamine-c0 + O2-c0 + H2O-c0 → NH3-c0 + H2O2-c0 + 3-Aminopropanal-c0 in the c 8. primary-amine oxidase, encoded by HLX50_04935.
- Dopamine-c0 + O2-c0 + H2O-c0 → Protocatechuatealdehyde-c0 + NH3-c0 + H2O2-c0 in the c 8. 4-(2-Aminoethyl)-1,2-benzenediol:oxygen oxidoreductase(deaminating)(flavin-containing), encoded by HLX50_08075.
- N-Methylputrescine-c0 + O2-c0 + H2O-c0 → 4-Methylaminobutanal-c0 + NH3-c0 + H2O2-c0 in the c 8. R05334, encoded by HLX50_05355 or HLX50_07855 or HLX50_09775 or HLX50_10420 or HLX50_18945 or HLX50_19225.

Genes: HLX50_09530, HLX50_08095, HLX50_01760, HLX50_12910, HLX50_10965, HLX50_05355, HLX50_09775, HLX50_10420, HLX50_18945, HLX50_19225, HLX50_00920, HLX50_12760, HLX50_04935, HLX50_08075, HLX50_01005, HLX50_22285, HLX50_21190, HLX50_07855, HLX50_09540, HLX50_09810, HLX50_18925, HLX50_03500, HLX50_21430, HLX50_07235, HLX50_08055, HLX50_01105, HLX50_21665, HLX50_20835, HLX50_08110, HLX50_05060, HLX50_03125, HLX50_21500, HLX50_19340, HLX50_21610, HLX50_12235, HLX50_21315

Subsystem: phenylethanol biosynthesis